Oxidative Phosphorylation in Herbaspirillum seropedicae
Subsystem of KBase model GCF_001040945.1, a genome-scale metabolic model of Herbaspirillum seropedicae. It holds 11 reactions and 27 genes.
The model file names no subsystems; reactions are grouped by the subsystem or pathway that their identifiers have in BiGG, VMH, KEGG or MetaCyc, so a group may be only a fragment of its pathway.

1. hydrogenase (ubiquinone-8: 2 protons) (rxn10118_c0), EC 1.18.99.1
   2 H+ [cytosol] + H2 [cytosol] + Ubiquinone-8 [cytosol] → 2 H+ [extracellular space] + Ubiquinol-8 [cytosol]
   Genes: ACP92_RS15305

2. succinate dehyrdogenase (rxn10126_c0)
   FADH2 + Ubiquinone-8 → FAD + H+ + Ubiquinol-8  (cytosol)
   Genes: (ACP92_RS14865 and sdhA) or sdhC or sdhD

3. quinone reductase (rxn08976_c0), EC 1.6.5.2, 1.6.5.3
   NADH + H+ + 2-Demethylmenaquinone 8 → NAD + 2-Demethylmenaquinol 8  (cytosol)
   Genes: ACP92_RS08725 or ACP92_RS11575

4. NAD(P) transhydrogenase (rxn10125_c0), EC 1.6.1.1
   NADH [cytosol] + NADP [cytosol] + 2 H+ [extracellular space] ⇌ NAD [cytosol] + NADPH [cytosol] + 2 H+ [cytosol]
   Genes: ACP92_RS03480 and ACP92_RS03495 and ACP92_RS03490

5. lactate oxidation (rxn08792_c0), EC 1.1.2.3
   L-Lactate + Ubiquinone-8 → Pyruvate + Ubiquinol-8  (cytosol)
   Genes: ACP92_RS12950 and ACP92_RS01205

6. Nitrate reductase (Ubiquinol-8) (rxn10120_c0), EC 1.7.99.4
   2 H+ [cytosol] + Nitrate [cytosol] + Ubiquinol-8 [cytosol] → H2O [cytosol] + 2 H+ [extracellular space] + Nitrite [cytosol] + Ubiquinone-8 [cytosol]
   Genes: ACP92_RS14505 or (ACP92_RS18115 and narI and narH and narJ)

7. Nitrate reductase (Menaquinol-8) (rxn10121_c0)
   2 H+ [cytosol] + Nitrate [cytosol] + Menaquinol 8 [cytosol] ⇌ H2O [cytosol] + 2 H+ [extracellular space] + Nitrite [cytosol] + Menaquinone 8 [cytosol]
   Genes: (nirB and ACP92_RS14500) or ACP92_RS14505 or (ACP92_RS18115 and narI and narH and narJ)

8. NADH dehydrogenase (menaquinone-8 & 0 protons) (rxn08971_c0), EC 1.6.5.3
   NADH + H+ + Menaquinone 8 → NAD + Menaquinol 8  (cytosol)
   Genes: ACP92_RS08725 or ACP92_RS11575

9. cytochrome oxidase bd (menaquinol-8: 2 protons) (rxn10806_c0)
   0.5 O2 [cytosol] + 2 H+ [cytosol] + Menaquinol 8 [cytosol] → H2O [cytosol] + 2 H+ [extracellular space] + Menaquinone 8 [cytosol]
   Genes: ACP92_RS20190 or cyoA or ACP92_RS15305 or petA or cyoC or cydB or sdhC or cyoD or cyoB

10. glycerol-3-phosphate dehydrogenase (menaquinone-8) (rxn08557_c0), EC 1.1.99.5
   Glycerol-3-phosphate + Menaquinone 8 → Glycerone-phosphate + Menaquinol 8  (cytosol)
   Genes: glpD and glpD

11. L-Lactate dehydrogenase (menaquinone) (rxn08793_c0), EC 1.1.2.3
   L-Lactate + Menaquinone 8 → Pyruvate + Menaquinol 8  (cytosol)
   Genes: ACP92_RS12950 and ACP92_RS01205

Genes: ACP92_RS15305, ACP92_RS14865, sdhA, sdhC, sdhD, ACP92_RS08725, ACP92_RS11575, ACP92_RS03480, ACP92_RS03495, ACP92_RS03490, ACP92_RS12950, ACP92_RS01205, glpD, nirB, ACP92_RS14500, ACP92_RS14505, ACP92_RS18115, narI, narH, narJ, ACP92_RS20190, cyoA, petA, cyoC, cydB, cyoD, cyoB